One subsystem of KBase model GCF_000763535.1, a genome-scale metabolic model of Vibrio coralliilyticus: 18 reactions and 14 genes.
The model file names no subsystems; reactions are grouped by the subsystem or pathway that their identifiers have in BiGG, VMH, KEGG or MetaCyc, so a group may be only a fragment of its pathway.

- H2O + Phosphoenolpyruvate + D-Arabinose5-phosphate => Phosphate + 3-Deoxy-D-manno-octulosonate8-phosphate in the cytosol. phosphoenolpyruvate:D-arabinose-5-phosphate C-(1-carboxyvinyl)transferase (phosphate-hydrolysing, 2-carboxy-2-oxoethyl-forming) (EC 2.5.1.55, 4.1.2.16), encoded by JV59_RS03255.
- H2O + 3-Deoxy-D-manno-octulosonate8-phosphate => Phosphate + KDO in the cytosol. 3-Deoxy-D-manno-octulosonate-8-phosphate 8-phosphohydrolase (EC 3.1.3.45), encoded by JV59_RS13395.
- CTP + KDO => PPi + H+ + CMP-KDO in the cytosol. CTP:3-deoxy-D-manno-octulosonate cytidylyltransferase (EC 2.7.7.38), encoded by JV59_RS09690.
- CMP-KDO + KDO-lipid IV(A) <=> CMP + H+ + kdo2-lipid iva in the cytosol. CMP-3-deoxy-D-manno-oct-2-ulosonate:(KDO)-lipid IVA 3-deoxy-D-manno-oct-2-ulosonate transferase (EC 2.4.99.13), encoded by JV59_RS14580.
- kdo2-lipid iva + Dodecanoyl-ACP => Lauroyl-KDO2-lipid IV(A) + ACP in the cytosol. Endotoxin Synthesis (lauroyl transferase) (EC 2.3.1.-, 2.3.1.241), encoded by JV59_RS14655 and JV59_RS14660.
- Lauroyl-KDO2-lipid IV(A) + Myristoyl-ACP => kdo2-lipid a + ACP in the cytosol. Endotoxin Synthesis (myristoyl transferase) (EC 2.3.1.-), no gene assigned.
- CMP-KDO + Lipid IV(A) <=> CMP + H+ + KDO-lipid IV(A) in the cytosol. CMP-3-deoxy-D-manno-oct-2-ulosonate:lipid IVA 3-deoxy-D-manno-oct-2-ulosonate transferase (EC 2.4.99.12), encoded by JV59_RS14580.
- UDP-N-acetylglucosamine + H+ + HMA => UDP-3-O-(beta-hydroxymyristoyl)-N-acetylglucosamine + ACP in the cytosol. (R)-3-Hydroxytetradecanoly-[acyl-carrier-protein]:UDP-N-acetyl-glucosamine 3-O-(3-hydroxytetradecanoyl)transferase (EC 2.3.1.129), encoded by JV59_RS02530.
- H2O + UDP-3-O-(beta-hydroxymyristoyl)-N-acetylglucosamine <=> Acetate + UDP-3-O-(beta-hydroxymyristoyl)-D-glucosamine in the cytosol. UDP-3-O-[(3R)-3-hydroxymyristoyl]-N-acetylglucosamine amidohydrolase (EC 3.5.1.108), encoded by JV59_RS02100.
- UDP-3-O-(beta-hydroxymyristoyl)-D-glucosamine + HMA => UDP-2,3-bis(3-hydroxytetradecanoyl)glucosamine + ACP in the cytosol. (3R)-3-hydroxymyristoyl-[acyl-carrier protein]:UDP-3-O-[(3R)-3-hydroxymyristoyl]-alpha-D-glucosamine N-acetyltransferase (EC 2.3.1.191), encoded by JV59_RS02520.
- UDP-2,3-bis(3-hydroxytetradecanoyl)glucosamine + Lipid X <=> UDP + Lipid A disaccharide in the cytosol. UDP-2,3-bis(3-hydroxytetradecanoyl)glucosamine:2,3-bis-(3-hydroxytetradecanoyl)-alpha-D-glucosaminyl-1-phosphate 2,3-bis(3-hydroxytetradecanoyl)-glucosaminyltransferase (EC 2.4.1.182), encoded by JV59_RS02535.
- ATP + Lipid A disaccharide <=> ADP + H+ + Lipid IV(A) in the cytosol. ATP:2,3,2',3'-tetrakis(3-hydroxytetradecanoyl)-D-glucosaminyl-beta-D-1,6-glucosaminyl-alpha-phosphate 4-O'-phosphotransferase (EC 2.7.1.130), encoded by JV59_RS09700.
- H2O + UDP-2,3-bis(3-hydroxytetradecanoyl)glucosamine => 2 H+ + UMP + Lipid X in the cytosol. UDP-2,3-bis[(3R)-3-hydroxymyristoyl]-alpha-D-glucosamine 2,3-bis[(3R)-3-hydroxymyristoyl]-beta-D-glucosaminyl 1-phosphate phosphohydrolase (EC 3.6.1.54), encoded by JV59_RS04055.
- Sedoheptulose7-phosphate => D-Glycero-D-manno-heptose7-phosphate in the cytosol. D-glycero-beta-D-manno-heptose-7-phosphate aldose-ketose-isomerase (EC 5.3.1.28), no gene assigned.
- ATP + D-Glycero-D-manno-heptose7-phosphate => ADP + H+ + D-Glycero-D-manno-heptose1-7-bisphosphate in the cytosol. ATP:D-glycero-beta-D-manno-heptose 7-phosphate 1-phosphotransferase (EC 2.7.1.167), no gene assigned.
- H2O + D-Glycero-D-manno-heptose1-7-bisphosphate => Phosphate + D-Glycero-D-manno-heptose1-phosphate in the cytosol. D-glycero-beta-D-manno-heptose 1,7-bisphosphate 7-phosphohydrolase (EC 3.1.3.82), encoded by JV59_RS02670.
- ATP + D-Glycero-D-manno-heptose1-phosphate => PPi + ADP-D-glycero-D-manno-heptose in the cytosol. ATP:D-glycero-beta-D-manno-heptose 1-phosphate adenylyltransferase (EC 2.7.7.70), no gene assigned.
- ADP-D-glycero-D-manno-heptose <=> ADP-L-glycero-D-manno-heptose in the cytosol. ADP-D-glycero-D-manno-heptose 6-epimerase (EC 5.1.3.20), encoded by JV59_RS14540.

Genes: JV59_RS09700, JV59_RS03255, JV59_RS13395, JV59_RS02670, JV59_RS02535, JV59_RS02520, JV59_RS02100, JV59_RS09690, JV59_RS14655, JV59_RS14660, JV59_RS14580, JV59_RS02530, JV59_RS04055, JV59_RS14540

Subsystem: Lipopolysaccharide biosynthesis